Pathway: ABC transporters - Lactococcus lactis subsp. cremoris NZ9000
KEGG pathway lln02010
Organism: Lactococcus lactis subsp. cremoris NZ9000 (Prokaryotes > Bacteria > Bacilli > Lactococcus)
The steps and any description are KEGG's general ones. This genome's genes are matched to them by orthology.
Class: Environmental Information Processing > Membrane transport

The ATP-binding cassette (ABC) transporters form one of the largest known protein families, and are widespread in bacteria, archaea, and eukaryotes. They couple ATP hydrolysis to active transport of a wide variety of substrates such as ions, sugars, lipids, sterols, peptides, proteins, and drugs. The structure of a prokaryotic ABC transporter usually consists of three components; typically two integral membrane proteins each having six transmembrane segments, two peripheral proteins that bind and hydrolyze ATP, and a periplasmic (or lipoprotein) substrate-binding protein. Many of the genes for the three components form operons as in fact observed in many bacterial and archaeal genomes. On the other hand, in a typical eukaryotic ABC transporter, the membrane spanning protein and the ATP-binding protein are fused, forming a multi-domain protein with the membrane-spanning domain (MSD) and the nucleotide-binding domain (NBD).

Interactions and regulation (reference wiring, genes placed by orthology)
* Orthophosphate is linked to the complex of LLNZ_09765 [pstB]/LLNZ_09770 [pstB] + LLNZ_09775 [pstA] + LLNZ_09780 [pstC] + LLNZ_09785 [pstS]/LLNZ_09790 [pstS] (relation type not given).
* L-Glutamine is linked to the complex of LLNZ_10005 [glnQ] + LLNZ_10000 [glnH] (relation type not given).
* Orthophosphoric monoester is linked to the complex of LLNZ_01635 [phnC] + LLNZ_01640 [phnE]/LLNZ_01645 [phnE] + LLNZ_01630 [phnD] (relation type not given).
* Teichoic acid is linked to the complex of LLNZ_08350 [tagH] + LLNZ_08345 [tagG] (relation type not given).
* Spermidine/Putrescine is linked to the complex of LLNZ_06870 [potA] + LLNZ_06865 [potB] + LLNZ_06860 [potC] + LLNZ_06855 [potD] (relation type not given).
* L-Cystine is linked to the complex of LLNZ_08185 [tcyC] + LLNZ_08190 [tcyB] + LLNZ_08195 [tcyA] (relation type not given).
* L-Arginine/L-Lysine/L-Histidine is linked to the complex of LLNZ_02760 [artP] + LLNZ_10220 [artQ] + LLNZ_10215 [artR] (relation type not given).
* Maltose/Maltodextrin is linked to LLNZ_02310 [msmX] (relation type not given).
* Betaine/Choline/L-Proline is linked to the complex of LLNZ_05420 [proV] + LLNZ_05425 [proW] (relation type not given).
* Betaine/Choline/L-Proline is linked to the complex of LLNZ_08770 [opuA] + LLNZ_08765 [opuC] (relation type not given).
* Galactose oligosaccharide/Cyclomaltodextrin/Maltodextrin is linked to the complex of LLNZ_02310 [msmX] + LLNZ_03840 [ganQ] + LLNZ_03845 [ganP] + LLNZ_03850 [cycB] (relation type not given).
* Bacitracin is linked to LLNZ_09950 [braD] (relation type not given).
* Melibiose/Raffinose/Isomaltotriose is linked to LLNZ_02310 [msmX] (relation type not given).
* Mannitol/D-Sorbitol is linked to LLNZ_02310 [msmX] (relation type not given).
* D-Methionine is linked to the complex of LLNZ_01785 [metN] + LLNZ_01790 [metI] + LLNZ_01760 [metQ] group (LLNZ_01760 [metQ], LLNZ_01765 [metQ], LLNZ_01770 [metQ], LLNZ_01780 [metQ]) (relation type not given).
* Sucrose/Maltose/alpha,alpha-Trehalose is linked to LLNZ_02310 [msmX] (relation type not given).
* Aldotetraouronic acid is linked to the complex of LLNZ_09460 [lplC]/LLNZ_05205 [lplC] + LLNZ_05200 [lplB] + LLNZ_05210 [lplA]/LLNZ_09455 [lplA] (relation type not given).
* Oligopeptide is linked to the complex of LLNZ_01925 [oppF] + LLNZ_01920 [oppD] + LLNZ_01915 [oppC] + LLNZ_01910 [oppB] + LLNZ_02620 [oppA]/LLNZ_01895 [oppA] (relation type not given).
* Cellobiose is linked to the complex of LLNZ_02310 [msmX] + LLNZ_06005 [cebG] + LLNZ_06000 [cebF] + LLNZ_05995 [cebE] (relation type not given).
* alpha-1,5-L-Arabinobiose/alpha-1,5-L-Arabinotriose/alpha-1,5-L-Arabinotetraose is linked to LLNZ_02310 [msmX] (relation type not given).
* Chitobiose is linked to LLNZ_02310 [msmX] (relation type not given).
* D-Glucose/D-Mannose is linked to LLNZ_02310 [msmX] (relation type not given).
* Adenosine/Inosine/Uridine is linked to the complex of LLNZ_05500 [bmpA] + LLNZ_05795 [nupC] + LLNZ_05805 [nupA] + LLNZ_05800 [nupB] (relation type not given).
* Zinc cation is linked to the complex of LLNZ_12400 [znuC] + LLNZ_12395 [znuB] + LLNZ_12405 [znuA] (relation type not given).
* Manganese/Zinc cation is linked to the complex of LLNZ_05865 [psaB] + LLNZ_05870 [psaC] + LLNZ_05875 [psaA] (relation type not given).
* AI-2/D-Ribose/D-Xylose is linked to the complex of LLNZ_04080 [rbsA] + LLNZ_04085 [rbsC] + LLNZ_04090 [rbsB] (relation type not given).
* Biotin is linked to LLNZ_10125 [bioY]/LLNZ_01745 [bioY] (relation type not given).
* Biotin is linked to the complex of LLNZ_01520 [ecfT]/LLNZ_01805 [ecfT] + cbiO + LLNZ_10125 [bioY]/LLNZ_01745 [bioY] (relation type not given).

Genes
* LLNZ_06855: spermidine/putrescine ABC transporter periplasmic substrate-binding protein [K11069]
* LLNZ_06860: spermidine/putrescine ABC transporter permease [K11070]
* LLNZ_06865: spermidine/putrescine ABC transporter permease [K11071]
* LLNZ_06870: spermidine/putrescine import ATP-binding protein potA [K11072; EC 7.6.2.11]
* LLNZ_05425: glycine betaine-binding periplasmic protein precursor [K02001]
* LLNZ_05420: glycine betaine/proline ABC transporter [K02000; EC 7.6.2.9]
* LLNZ_08765: choline ABC transporter permease and substrate binding protein [K05845]
* LLNZ_08770: choline ABC transporter ATP binding protein [K05847; EC 7.6.2.9]
* LLNZ_02310: multiple sugar-binding transport ATP-binding protein [K10112; EC 7.5.2.-]
* LLNZ_03850: maltose ABC transporter substrate binding protein [K15770]
* LLNZ_03845: maltose ABC transporter permease protein [K15771]
* LLNZ_03840: maltose ABC transporter permease protein malG [K15772]
* LLNZ_05210: ABC-type sugar transport system, periplasmic component [K17318]
* LLNZ_09455: putative sugar ABC transporter substrate-binding protein [K17318]
* LLNZ_05200: sugar ABC transporter substrate binding protein [K17319]
* LLNZ_09460: putative sugar ABC transporter permease [K17320]
* LLNZ_05205: binding-protein-dependent transport systems inner membrane component [K17320]
* LLNZ_05995: sugar ABC transporter substrate-binding protein [K10240]
* LLNZ_06000: hypothetical protein [K10241]
* LLNZ_06005: hypothetical protein [K10242]
* LLNZ_05500: basic membrane protein A [K07335]
* LLNZ_05800: simple sugar transport system permease protein [K23535]
* LLNZ_05795: simple sugar transport system permease protein [K23536]
* LLNZ_05805: nucleoside transport ATP-binding protein [K23537]
* LLNZ_04090: ribose ABC transporter substrate binding protein RbsB [K10439]
* LLNZ_04085: ribose transport system permease protein RbsC [K10440]
* LLNZ_04080: ribose import ATP-binding protein rbsA [K10441; EC 7.5.2.7]
* LLNZ_04075: D-ribose pyranase [K06726; EC 5.4.99.62]
* LLNZ_09785: phosphate transport substrate binding protein pstE [K02040]
* LLNZ_09790: phosphate transport substrate binding protein pstF [K02040]
* LLNZ_09780: phosphate ABC transporter, permease protein PstC [K02037]
* LLNZ_09775: phosphate ABC transporter, permease protein PstA [K02038]
* LLNZ_09765: phosphate transporter ATP-binding protein [K02036; EC 7.3.2.1]
* LLNZ_09770: phosphate transporter ATP-binding protein [K02036; EC 7.3.2.1]
* LLNZ_01630: phosphonate ABC transporter, phosphonate-binding protein phnD [K02044]
* LLNZ_01640: ABC-type phosphate/phosphonate transport system, permease component [K02042]
* LLNZ_01645: phosphonate ABC transporter, permease protein PhnE [K02042]
* LLNZ_01635: phosphonates import ATP-binding protein phnC [K02041; EC 7.3.2.2]
* LLNZ_10000: glutamine ABC transporter permease and substrate binding protein [K10036]
* LLNZ_10005: glutamine transport ATP-binding protein GlnQ [K10038; EC 7.4.2.1]
* LLNZ_08195: amino acid ABC transporter substrate binding protein [K02424]
* LLNZ_08190: putative amino-acid ABC transporter permease protein [K10009]
* LLNZ_08185: phosphate ABC transporter ATP-binding protein [K10010; EC 7.4.2.1]
* LLNZ_02760: arginine-binding periplasmic protein 1 precursor [K23059]
* LLNZ_10220: glutamate ABC transporter permease protein [K17077]
* LLNZ_10215: polar amino acid transport system ATP-binding protein [K23060; EC 7.4.2.1]
* LLNZ_01760: D-methionine-binding lipoprotein plpA precursor [K02073]
* LLNZ_01765: D-methionine-binding lipoprotein plpB precursor [K02073]
* LLNZ_01770: D-methionine-binding lipoprotein plpC precursor [K02073]
* LLNZ_01780: D-methionine-binding lipoprotein plpD precursor [K02073]
* LLNZ_01790: ABC transporter, permease protein [K02072]
* LLNZ_01785: amino acid ABC transporter ATP binding protein [K02071]
* LLNZ_02620: peptide binding protein [K15580]
* LLNZ_01895: dipeptide-binding protein precursor [K15580]
* LLNZ_01910: dipeptide transport system permease protein dppB [K15581]
* LLNZ_01915: peptide/nickel transport system permease protein [K15582]
* LLNZ_01920: dipeptide transport ATP-binding protein dppD [K15583]
* LLNZ_01925: dipeptide transport ATP-binding protein dppF [K10823]
* LLNZ_12405: zinc ABC transporter substrate binding protein [K09815]
* LLNZ_12395: zinc ABC transporter permease protein [K09816]
* LLNZ_12400: zinc ABC transporter ATP binding protein [K09817; EC 7.2.2.20]
* LLNZ_05875: manganese ABC transporter substrate binding protein [K19971]
* LLNZ_05870: manganese transport system membrane protein [K19972]
* LLNZ_05865: manganese ABC transporter ATP binding protein [K10830; EC 7.2.2.5]
* LLNZ_10125: hypothetical protein [K03523]
* LLNZ_01745: putative biotin biosynthesis protein BioY [K03523]
* LLNZ_01520: putative cobalt ABC transporter permease protein [K16785]
* LLNZ_01805: putative cobalt ABC transporter permease protein [K16785]
* cbiO (LLNZ_01510): cobalt transporter ATP-binding subunit [K16786; EC 7.-.-.-]
* cbiO (LLNZ_01515): cobalt transporter ATP-binding subunit [K16787; EC 7.-.-.-]
* LLNZ_08345: teichoic acid ABC transporter permease protein [K09692]
* LLNZ_08350: teichoic acid export ATP-binding protein tagH [K09693; EC 7.5.2.4]
* LLNZ_09950: Sulfate/thiosulfate import ATP-binding protein cysA [K19083]
* LLNZ_07940: cell division protein [K09811]
* LLNZ_07945: cell division ATP-binding protein [K09812]
* LLNZ_06185: ABC transporter ABC binding and permease protein [K18889]
* LLNZ_06190: ABC transporter ABC binding and permease protein [K18890]
* LLNZ_09555: multidrug resistance ABC transporter ATP-binding and permease protein [K18104; EC 7.6.2.2]
* LLNZ_01705: ABC-type multidrug transport system, ATPase and permease component [K18891]
* LLNZ_01710: multidrug resistance protein D [K18892]
* LLNZ_01405: ABC transporter ATP binding protein [K18887]
* LLNZ_01410: ABC transporter ATP-binding and permease protein [K18888]
* LLNZ_09585: cytochrome D ABC transporter ATP binding and permease protein [K16012]
* LLNZ_09590: cytochrome D ABC transporter ATP binding and permease protein [K16013]
* LLNZ_08435: ABC transporter ATP-binding protein [K19350]
